One subsystem of AGORA2 Acinetobacter baumannii AB 909 01 7, a genome-scale metabolic model of Acinetobacter baumannii AB 909 01 7, version 2.01: 9 reactions and 17 genes.

1. Carbamoyl-Phosphate Synthase (Glutamine-Hydrolysing), EC 6.3.5.5
   2 ATP + L-glutamine + H2O + Bicarbonate -> 2 ADP + Carbamoyl phosphate + L-glutamate + 2 H+ + phosphate  (cytosol)
   Genes: 1221269.3.2327_1.peg or 1221269.3.2328_4.peg
   Rhea 18636; KEGG R00575; MetaNetX MNXR96485

2. aspartate carbamoyltransferase, EC 2.1.3.2
   L-aspartate + Carbamoyl phosphate -> N-Carbamoyl-L-aspartate + H+ + phosphate  (cytosol)
   Genes: 1221269.3.3175_5.peg
   Rhea 20016; KEGG R01397; MetaNetX MNXR96080

3. Dihydroorotase, EC 3.5.2.3
   (S)-dihydroorotate + H2O <-> N-Carbamoyl-L-aspartate + H+  (cytosol)
   Genes: 1221269.3.3174_6.peg or 1221269.3.617_6.peg
   Rhea 24299; KEGG R01993; MetaNetX MNXR97428

4. CTP Synthase (Glutamine), EC 6.3.4.2
   ATP + L-glutamine + H2O + UTP -> ADP + CTP + L-glutamate + 2 H+ + phosphate  (cytosol)
   Genes: 1221269.3.2025_19.peg
   Rhea 26429; KEGG R00573; MetaNetX MNXR96945

5. dihydoorotic acid dehydrogenase (quinone8), EC 1.3.5.2
   (S)-dihydroorotate + Ubiquinone-8 -> Orotate + Ubiquinol-8  (cytosol)
   Genes: 1221269.3.1429_12.peg
   MetaNetX MNXR68704

6. Orotidine-5-phosphate pyrophosphate phosphoribosyltransferase, EC 2.4.2.10
   Orotate + 5-Phospho-alpha-D-ribose 1-diphosphate -> Orotidine 5-phosphate + Diphosphate  (cytosol)
   Genes: 1221269.3.1006_13.peg
   MetaNetX MNXR69599

7. Orotidine-5-Phosphate Decarboxylase, EC 4.1.1.23
   H+ + Orotidine 5-phosphate -> CO2 + UMP  (cytosol)
   Genes: 1221269.3.439_14.peg
   Rhea 11599; KEGG R00965; MetaNetX MNXR102190

8. dihydroorotic acid (menaquinone-8), EC 1.3.5.2
   (S)-dihydroorotate + Menaquinone 8 -> Menaquinol 8 + Orotate  (cytosol)
   Genes: 1221269.3.1429_12.peg
   MetaNetX MNXR26702

9. yUMP synthetase, EC 4.2.1.70
   alpha-D-Ribose 5-phosphate + uracil <-> H2O + Pseudouridine 5-phosphate  (cytosol)
   Genes: ((B765_RS0104190 or B765_RS0107870) and B765_RS0114265) or (B765_RS0107985 and unknown gene and B765_RS0113380 and (B765_RS0111060 or B765_RS0111335) and unknown gene and B765_RS0113520)
   MetaNetX MNXR70083

Subsystem: Pyrimidine synthesis